Glutathione metabolism in Escherichia coli DEC10C
Subsystem of AGORA2 Escherichia coli DEC10C, a genome-scale metabolic model of Escherichia coli DEC10C, version 2.01. It holds 10 reactions and 22 genes.

1. Alanyl Aminopeptidase (Cys-Gly), EC 3.4.11.1, 3.4.11.2, 3.4.11.23, 3.4.13.-, 3.4.13.18
   L-cysteinylglycine + H2O → L-cysteine + Glycine  (cytosol)
   Genes: (BD55_RS01840 or WP_001018204.1) or BD55_RS17040 or BD55_RS18540 or BD55_RS06970 or BD55_RS02895 or BD55_RS06430 or (WP_000133582.1 or BD55_RS19225) or (BD55_RS00505 or BD55_RS06430)
   Rhea 28786; KEGG R00899; MetaNetX MNXR95828

2. Gamma-Glutamylcysteine Synthetase, EC 6.3.2.2
   ATP + L-cysteine + L-glutamate → ADP + gamma-L-Glutamyl-L-cysteine + H+ + phosphate  (cytosol)
   Genes: WP_001130616.1 or WP_000611802.1 or BD55_RS20260
   Rhea 13288; KEGG R00894; MetaNetX MNXR100074

3. Glutathione Synthetase, EC 6.3.2.3
   ATP + gamma-L-Glutamyl-L-cysteine + Glycine → ADP + Reduced glutathione + H+ + phosphate  (cytosol)
   Genes: BD55_RS21815 or WP_000593273.1
   Rhea 13560; KEGG R00497; MetaNetX MNXR100450

4. Glutathione: 15-HPETE oxidoreductase
   15(S)-HPETE(1-) + 2 Reduced glutathione ⇌ Oxidized glutathione + H2O + (15S)-15-Hydroxy-5,8,11-cis-13-trans-eicosatetraenoate  (cytosol)
   Genes: BD55_RS13325 or WP_001154187.1

5. Glutathione Peroxidase, EC 1.11.1.9
   2 Reduced glutathione + Hydrogen peroxide → Oxidized glutathione + 2 H2O  (cytosol)
   Genes: (WP_001154187.1 or BD55_RS13325) or (BD55_RS13325 or WP_001154187.1)
   MetaNetX MNXR2828

6. 5-Oxoproline Amidohydrolase (ATP-Hydrolysing) (Ir), EC 3.5.2.9
   5-oxoprolinate + ATP + 2 H2O → ADP + L-glutamate + H+ + phosphate  (cytosol)
   Genes: BD55_RS21760 or WP_001334702.1
   MetaNetX MNXR33124

7. (5-Glutamyl)-peptide:amino-acid 5-glutamyltransferase, EC 2.3.2.2
   L-3-Cyanoalanine + L-glutamate + H+ ⇌ gamma-Glutamyl-beta-cyanoalanine + H2O  (cytosol)
   Genes: BD55_RS24335 or WP_000595084.1
   MetaNetX MNXR74185

8. (5-Glutamyl)-peptide:amino-acid 5-glutamyltransferase, EC 2.3.2.2
   L-3-Cyanoalanine + L-glutamate + 2 H+ → gamma-Glutamyl-3-aminopropiononitrile + CO2 + H2O  (cytosol)
   Genes: BD55_RS24335 or WP_000595084.1
   MetaNetX MNXR79647

9. Gamma-glutamyltransferase, EC 2.3.2.2
   L-cysteinylglycine + L-glutamate → Reduced glutathione + H2O  (cytosol)
   Genes: BD55_RS24335 or WP_000595084.1
   MetaNetX MNXR31648

10. trypanothione:hydroperoxide oxidoreductase
   N1,N8-Bis(glutathionyl)spermidine + Hydroperoxide ⇌ H2O + ROH + Trypanothione disulfide  (cytosol)
   Genes: WP_001068682.1